Glycolysis / Gluconeogenesis in Bacteroides celer
Subsystem of 2025659.0 (lanl/friendlyNets), a genome-scale metabolic model of Bacteroides celer. It holds 14 reactions and 19 genes.
The model file names no subsystems; reactions are grouped by the subsystem or pathway that their identifiers have in BiGG, VMH, KEGG or MetaCyc, so a group may be only a fragment of its pathway.

1. ATP:oxaloacetate carboxy-lyase (transphosphorylating;phosphoenolpyruvate-forming) (rxn00247_c0), EC 4.1.1.49
   Oxaloacetate + ATP -> CO2 + Phosphoenolpyruvate + ADP  (cytosol)
   Genes: WP_004302393.1

2. 2-phospho-D-glycerate hydro-lyase (phosphoenolpyruvate-forming) (rxn00459_c0), EC 4.2.1.11
   2-Phospho-D-glycerate <-> H2O + Phosphoenolpyruvate  (cytosol)
   Genes: WP_004316472.1

3. ATP:pyruvate 2-O-phosphotransferase (rxn00148_c0), EC 2.7.1.40
   ATP + Pyruvate -> ADP + Phosphoenolpyruvate + H+  (cytosol)
   Genes: WP_004311172.1

4. D-Glyceraldehyde-3-phosphate:NAD+ oxidoreductase(phosphorylating) (rxn00781_c0), EC 1.2.1.12, 1.2.1.59
   NAD + Phosphate + Glyceraldehyde3-phosphate <-> 1,3-Bisphospho-D-glycerate + NADH + H+  (cytosol)
   Genes: WP_055235843.1

5. ATP:3-phospho-D-glycerate 1-phosphotransferase (rxn01100_c0), EC 2.7.2.3
   ATP + 3-Phosphoglycerate <-> ADP + 1,3-Bisphospho-D-glycerate  (cytosol)
   Genes: WP_004300866.1

6. Acetaldehyde:NAD+ oxidoreductase (rxn00506_c0), EC 1.2.1.3, 1.2.1.5
   Acetaldehyde + H2O + NAD -> NADH + Acetate + 2 H+  (cytosol)
   Genes: WP_099147074.1

7. Acetate:CoA ligase (ADP-forming) (rxn00172_c0), EC 6.2.1.13
   Acetate + ATP + CoA -> ADP + Phosphate + Acetyl-CoA  (cytosol)
   Genes: WP_099146592.1

8. Acetate:CoA ligase (AMP-forming) (rxn00175_c0), EC 6.2.1.1
   ATP + CoA + Acetate -> PPi + AMP + Acetyl-CoA + H+  (cytosol)
   Genes: WP_099145954.1

9. beta-D-Glucose 6-phosphate ketol-isomerase (rxn02380_c0), EC 5.3.1.9
   beta-D-Glucose 6-phosphate <-> D-fructose-6-phosphate  (cytosol)
   Genes: WP_008650174.1

10. D-glyceraldehyde-3-phosphate aldose-ketose-isomerase (rxn00747_c0), EC 5.3.1.1
   Glyceraldehyde3-phosphate <-> Glycerone-phosphate  (cytosol)
   Genes: WP_074636682.1

11. 2-Phospho-D-glycerate 2,3-phosphomutase (rxn01106_c0), EC 5.4.2.1, 5.4.2.11, 5.4.2.12
   2-Phospho-D-glycerate <-> 3-Phosphoglycerate  (cytosol)
   Genes: WP_074638919.1 or WP_099146869.1

12. pyruvate:thiamin diphosphate acetaldehydetransferase (decarboxylating) (rxn00011_c0), EC 1.2.4.1, 2.2.1.6, 4.1.1.1
   Pyruvate + TPP + H+ -> 2-Hydroxyethyl-ThPP + CO2  (cytosol)
   Genes: WP_008650275.1 and WP_099146825.1

13. alpha-D-Glucose 1-phosphate 1,6-phosphomutase (rxn00704_c0), EC 5.4.2.2, 5.4.2.5
   Glucose-1-phosphate <-> D-glucose-6-phosphate  (cytosol)
   Genes: WP_032854661.1

14. D-glucose 1-epimerase (rxn01171_c0), EC 5.1.3.3
   D-Glucose <-> beta-D-Glucose  (cytosol)
   Genes: WP_087322835.1 or WP_004307294.1 or WP_099146726.1 or WP_255299300.1

Genes: WP_004302393.1, WP_099146592.1, WP_004311172.1, WP_055235843.1, WP_099147074.1, WP_008650174.1, WP_074636682.1, WP_004300866.1, WP_074638919.1, WP_099146869.1, WP_008650275.1, WP_099146825.1, WP_004316472.1, WP_099145954.1, WP_032854661.1, WP_087322835.1, WP_004307294.1, WP_099146726.1, WP_255299300.1